Arginine and proline metabolism in Escherichia coli str. K-12 substr. MG1655
Subsystem of wasV1nowV2 (SystemsBioinformatics/cbmpy), a genome-scale metabolic model of Escherichia coli str. K-12 substr. MG1655. It holds 44 reactions and 37 genes.
The model file names no subsystems; reactions are grouped by the subsystem or pathway that their identifiers have in BiGG, VMH, KEGG or MetaCyc, so a group may be only a fragment of its pathway.

1. acetylornithine deacetylase, EC 3.5.1.14, 3.5.1.16
   N2-Acetyl-L-ornithine + H2O => Acetate + Ornithine  (cytosol)
   Genes: argE

2. Ornithine Decarboxylase, EC 4.1.1.17
   H+ + Ornithine => CO2 + Putrescine  (cytosol)
   Genes: speC or speF

3. spermidine synthase, EC 2.5.1.16
   S-Adenosylmethioninamine + Putrescine => 5-Methylthioadenosine + H+ + Spermidine  (cytosol)
   Genes: speE

4. methylthioadenosine nucleosidase, EC 3.2.2.16, 3.2.2.9
   5-Methylthioadenosine + H2O => 5-Methylthio-D-ribose + Adenine  (cytosol)
   Genes: mtn

5. _5-methylthioribose kinase, EC 2.7.1.100
   5-Methylthio-D-ribose + ATP => 5-Methylthio-5-deoxy-D-ribose 1-phosphate + ADP + H+  (cytosol)
   Genes: unknown gene

6. _5-methylthioribose-1-phosphate isomerase, EC 5.3.1.23
   5-Methylthio-5-deoxy-D-ribose 1-phosphate <=> 5-Methylthio-5-deoxy-D-ribulose 1-phosphate  (cytosol)
   Genes: unknown gene

7. _5-Methylthio-5-deoxy-D-ribulose 1-phosphate dehydratase, EC 4.2.1.109
   5-Methylthio-5-deoxy-D-ribulose 1-phosphate => 2,3-diketo-5-methylthio-1-phosphopentane + H2O  (cytosol)
   Genes: unknown gene

8. _2,3-diketo-5-methylthio-1-phosphopentane degradation reaction
   2,3-diketo-5-methylthio-1-phosphopentane + H2O + O2 => 2-keto-4-methylthiobutyrate + Formate + 2 H+ + Phosphate  (cytosol)
   Genes: unknown gene

9. _2-keto-4-methylthiobutyrate transamination, EC 2.6.1.5, 2.6.1.57
   2-keto-4-methylthiobutyrate + L-Glutamate => 2-Oxoglutarate + L-Methionine  (cytosol)
   Genes: unknown gene

10. _4-aminobutyrate transaminase, EC 2.6.1.19
   4-Aminobutanoate + 2-Oxoglutarate => L-Glutamate + Succinic semialdehyde  (cytosol)
   Genes: gabT or puuE

11. glutamate 5-kinase, EC 2.7.2.11
   ATP + L-Glutamate => ADP + L-Glutamate 5-phosphate  (cytosol)
   Genes: proB

12. glutamate-5-semialdehyde dehydrogenase, EC 1.2.1.41
   L-Glutamate 5-phosphate + H+ + NADPH => L-Glutamate 5-semialdehyde + NADP+ + Phosphate  (cytosol)
   Genes: proA

13. L-glutamate 5-semialdehyde dehydratase (spontaneous)
   L-Glutamate 5-semialdehyde => 1-Pyrroline-5-carboxylate + H+ + H2O  (cytosol)
   Genes: unknown gene

14. pyrroline-5-carboxylate reductase, EC 1.5.1.2
   1-Pyrroline-5-carboxylate + 2 H+ + NADPH => NADP+ + L-Proline  (cytosol)
   Genes: proC

15. Proline dehydrogenase, EC 1.5.-.-, 1.5.99.8
   FAD + L-Proline => 1-Pyrroline-5-carboxylate + FADH2 + H+  (cytosol)
   Genes: putA

16. _1-pyrroline-5-carboxylate dehydrogenase, EC 1.2.1.88, 1.5.1.12
   1-Pyrroline-5-carboxylate + 2 H2O + NAD+ => L-Glutamate + H+ + NADH  (cytosol)
   Genes: putA

17. N-acetylglutamate synthase, EC 2.3.1.1
   Acetyl-CoA + L-Glutamate => N-Acetyl-L-glutamate + CoA + H+  (cytosol)
   Genes: argA

18. acetylglutamate kinase, EC 2.7.2.8
   N-Acetyl-L-glutamate + ATP => N-Acetyl-L-glutamyl 5-phosphate + ADP  (cytosol)
   Genes: argB

19. N-acetyl-g-glutamyl-phosphate reductase, EC 1.2.1.38
   N-Acetyl-L-glutamate 5-semialdehyde + NADP+ + Phosphate <=> N-Acetyl-L-glutamyl 5-phosphate + H+ + NADPH  (cytosol)
   Genes: argC

20. acetylornithine transaminase, EC 2.6.1.11
   N2-Acetyl-L-ornithine + 2-Oxoglutarate <=> N-Acetyl-L-glutamate 5-semialdehyde + L-Glutamate  (cytosol)
   Genes: argD

21. N-acetylornithine deacetylase
   N-Acetyl-L-glutamate 5-semialdehyde + H2O => Acetate + L-Glutamate 5-semialdehyde  (cytosol)
   Genes: argE

22. succinate-semialdehyde dehydrogenase (NADP), EC 1.2.1.16, 1.2.1.79
   H2O + NADP+ + Succinic semialdehyde => 2 H+ + NADPH + Succinate  (cytosol)
   Genes: gabD

23. succinate-semialdehyde dehydrogenase (NAD), EC 1.2.1.16, 1.2.1.24
   H2O + NAD+ + Succinic semialdehyde => 2 H+ + NADH + Succinate  (cytosol)
   Genes: unknown gene

24. Putrescine Transaminase, EC 2.6.1.29, 2.6.1.82
   2-Oxoglutarate + Putrescine => 4-Aminobutanal + L-Glutamate  (cytosol)
   Genes: unknown gene

25. Aminobutyraldehyde dehydrogenase, EC 1.2.1.-, 1.2.1.19, 1.2.1.3
   4-Aminobutanal + H2O + NAD+ => 4-Aminobutanoate + 2 H+ + NADH  (cytosol)
   Genes: unknown gene

26. Succinylornithine transaminase, EC 2.6.1.81
   2-Oxoglutarate + N2-Succinyl-L-ornithine => L-Glutamate + N2-Succinyl-L-glutamate 5-semialdehyde  (cytosol)
   Genes: astB

27. Succinylglutamic semialdehyde dehydrogenase, EC 1.2.1.71
   H2O + NAD+ + N2-Succinyl-L-glutamate 5-semialdehyde => 2 H+ + NADH + N2-Succinyl-L-glutamate  (cytosol)
   Genes: astD

28. Succinylglutamate desuccinylase, EC 3.5.1.96
   H2O + N2-Succinyl-L-glutamate => L-Glutamate + Succinate  (cytosol)
   Genes: astE

29. ornithine transaminase, EC 2.6.1.13
   2-Oxoglutarate + Ornithine => L-Glutamate + L-Glutamate 5-semialdehyde  (cytosol)
   Genes: patA

30. _2,3-diketo-5-methylthio-1-phosphopentane degradation reaction
   2,3-diketo-5-methylthio-1-phosphopentane + 3 H2O => 2-keto-4-methylthiobutyrate + Formate + 6 H+ + Phosphate  (cytosol)
   Genes: unknown gene

31. Glutathionylspermidine synthetase, EC 6.3.1.8, 6.3.1.9
   ATP + Reduced glutathione + Spermidine => ADP + Glutathionylspermidine + H+ + Phosphate  (cytosol)
   Genes: gss

32. Glutathionylspermidine amidase, EC 3.5.1.-, 3.5.1.78
   Glutathionylspermidine + H2O => Reduced glutathione + Spermidine  (cytosol)
   Genes: gss

33. Spermidine acetyltransferase, EC 2.3.1.57
   Acetyl-CoA + Spermidine => N1-Acetylspermidine + CoA + H+  (cytosol)
   Genes: speG

34. Spermidine acetyltransferase (N8), EC 2.3.1.57, 2.6.1.29
   Acetyl-CoA + Spermidine => CoA + H+ + N8-Acetylspermidine  (cytosol)
   Genes: speG

35. ornithine carbamoyltransferase, EC 2.1.3.3
   Carbamoyl phosphate + Ornithine <=> L-Citrulline + H+ + Phosphate  (cytosol)
   Genes: argI or argF

36. argininosuccinate synthase, EC 6.3.4.5
   L-Aspartate + ATP + L-Citrulline => AMP + N(omega)-(L-Arginino)succinate + H+ + Diphosphate  (cytosol)
   Genes: argG

37. argininosuccinate lyase, EC 4.3.2.1
   N(omega)-(L-Arginino)succinate <=> L-Arginine + Fumarate  (cytosol)
   Genes: argH

38. arginine decarboxylase, EC 4.1.1.19
   L-Arginine + H+ => Agmatine + CO2  (cytosol)
   Genes: speA or adiA

39. agmatinase, EC 3.5.3.11
   Agmatine + H2O => Putrescine + Urea  (cytosol)
   Genes: speB

40. Arginine succinyltransferase, EC 2.3.1.109
   L-Arginine + Succinyl-CoA => CoA + H+ + N2-Succinyl-L-arginine  (cytosol)
   Genes: astA

41. Succinylarginine dihydrolase, EC 3.5.3.23
   2 H+ + 2 H2O + N2-Succinyl-L-arginine => CO2 + 2 Ammonium + N2-Succinyl-L-ornithine  (cytosol)
   Genes: astC

42. Carbamate kinase
   ATP + CO2 + Ammonium => ADP + Carbamoyl phosphate + 2 H+  (cytosol)
   Genes: ybcF or yahI or yqeA

43. carbamoyl-phosphate synthase (glutamine-hydrolysing), EC 6.3.5.5
   2 ATP + L-Glutamine + H2O + Bicarbonate => 2 ADP + Carbamoyl phosphate + L-Glutamate + 2 H+ + Phosphate  (cytosol)
   Genes: carA and carB

44. Adenosylmethionine decarboxylase
   S-Adenosyl-L-methionine + H+ <=> S-Adenosylmethioninamine + CO2  (cytosol)
   Genes: speD